MEintmetabat1363Balanced (celawson87/reverseEcology): genome-scale metabolic model of an organism or community that the file does not name
File MEintmetabat1363Balanced.xml in the GitHub repository celawson87/reverseEcology.

The model has 433 reactions, 559 metabolites and 301 genes. Metabolites by compartment: cytoplasm 514, extracellular 45.

Subsystems (reactions, genes):
- Glycerolipid and Glycerophospholipid Metabolism in Bacteria: 26, 3
- ABC transporter dipeptide (TC 3.A.1.5.2): 19, 2
- Recycling of Peptidoglycan Amino Acids|Protein degradation: 18, 3
- Phosphate metabolism|Glycerolipid and Glycerophospholipid Metabolism in Bacteria: 16, 3
- Isoleucine degradation|Acetyl-CoA fermentation to Butyrate|Valine degradation|n-Phenylalkanoic acid degradation|Polyhydroxybutyrate metabolism: 10, 1
- Teichoic and lipoteichoic acids biosynthesis|Methicillin resistance in Staphylococci|Teichuronic acid biosynthesis: 10, 2
- Purine conversions: 10, 7
- Anaerobic benzoate metabolism|Isoleucine degradation|Acetyl-CoA fermentation to Butyrate|Polyhydroxybutyrate metabolism|Fatty acid degradation regulons|Butanol Biosynthesis|Carbonate Biomineralization|n-Phenylalkanoic acid degradation|Valine degradation: 9, 2
- Purine conversions|pyrimidine conversions: 9, 1
- Reactions with no subsystem: 8, 8
- Isobutyryl-CoA to Propionyl-CoA Module|Isoleucine degradation|Branched chain amino acid degradation regulons: 8, 1
- Xanthosine utilization (xap region): 7, 1
- Peptidoglycan Biosynthesis|Peptidoglycan Biosynthesis 2: 7, 5
- Choline and Betaine Uptake and Betaine Biosynthesis: 7, 4
- Histidine Biosynthesis: 6, 6
- Methylglyoxal Metabolism|Glycerolipid and Glycerophospholipid Metabolism in Bacteria|Entner-Doudoroff Pathway|Pyruvate metabolism II: acetyl-CoA, acetogenesis from pyruvate: 6, 5
- Coenzyme A Biosynthesis|Branched-Chain Amino Acid Biosynthesis: 6, 1
- TCA Cycle: 5, 3
- Coenzyme A Biosynthesis: 5, 3
- Common Pathway For Synthesis of Aromatic Compounds (DAHP synthase to chorismate)|Chorismate Synthesis: 4, 4
- De Novo Purine Biosynthesis: 4, 2
- Branched-Chain Amino Acid Biosynthesis|Leucine Biosynthesis: 4, 4
- Glycerol and Glycerol-3-phosphate Uptake and Utilization: 4, 2
- Auxin biosynthesis|Tryptophan synthesis: 4, 3
- Lysine Biosynthesis DAP Pathway: 4, 5
- Menaquinone and Phylloquinone Biosynthesis: 4, 5
- Isobutyryl-CoA to Propionyl-CoA Module|Isoleucine degradation|Acetone Butanol Ethanol Synthesis|Acetyl-CoA fermentation to Butyrate|Valine degradation: 3, 1
- ABC transporter branched-chain amino acid (TC 3.A.1.4.1): 3, 9
- Threonine and Homoserine Biosynthesis|Methionine Biosynthesis: 3, 4
- Proteorhodopsin|Carotenoids: 3, 1
- Glycolysis and Gluconeogenesis, including Archaeal enzymes|Formaldehyde assimilation: Ribulose monophosphate pathway|Glycolysis and Gluconeogenesis|Sucrose Metabolism: 3, 1
- Alanine biosynthesis|Leucine Biosynthesis|Isoleucine degradation|Aminotransferases:Aromatic Pathway and More, A work in progress|Pyruvate Alanine Serine Interconversions|Dehydrogenase complexes|Branched-Chain Amino Acid Biosynthesis|Leucine Degradation and HMG-CoA Metabolism|Methionine Salvage|Branched chain amino acid degradation regulons|Valine degradation: 3, 1
- Folate Biosynthesis|Folate Biosynthesis (Phoenix Copy): 3, 1
- Peptidoglycan Biosynthesis|Photorespiration (oxidative C2 cycle)|Glutamine synthetases|Peptidoglycan Biosynthesis 2|Glutamine, Glutamate, Aspartate and Asparagine Biosynthesis|Ammonia assimilation: 3, 2
- Aminotransferases:Aromatic Pathway and More, A work in progress|Histidine Biosynthesis|Homogentisate pathway of aromatic compound degradation: 3, 1
- Pyridoxin (Vitamin B6) Biosynthesis: 3, 3
- MLST|Purine conversions: 3, 1
- De Novo Pyrimidine Synthesis|YgfZ: 3, 2
- Teichoic and lipoteichoic acids biosynthesis|Rhamnose containing glycans: 3, 1
- Purine Utilization|Hydantoin metabolism: 3, 2
- polyprenyl synthesis|Nonmevalonate Branch of Isoprenoid Biosynthesis|Isoprenoid Biosynthesis: 2, 3
- Phosphate metabolism|NAD and NADP cofactor biosynthesis global: 2, 3
- Proline Synthesis|A Hypothetical Protein Related to Proline Metabolism|Proline, 4-hydroxyproline uptake and utilization: 2, 2
- Alginate metabolism|Mannose Metabolism|Perosamine Synthesis Vibrio: 2, 3
- Succinate dehydrogenase: 2, 2
- Calvin-Benson cycle|Pentose phosphate pathway: 2, 1
- Purine conversions|Menaquinone Biosynthesis via Futalosine: 2, 2
- De Novo Pyrimidine Synthesis: 2, 2
- YgfZ|Histidine Biosynthesis|Zinc regulated enzymes: 2, 2
- Folate Biosynthesis|Folate Biosynthesis (Phoenix Copy)|pyrimidine conversions: 2, 1
- Glycolysis and Gluconeogenesis, including Archaeal enzymes|Hexitol degradation|N-Acetyl-Galactosamine and Galactosamine Utilization|Glycolysis and Gluconeogenesis|D-Tagatose and Galactitol Utilization: 2, 1
- Branched-Chain Amino Acid Biosynthesis: 2, 1
- Threonine and Homoserine Biosynthesis: 2, 2
- Folate Biosynthesis|Folate Biosynthesis (Phoenix Copy)|5-FCL-like protein|One-carbon metabolism by tetrahydropterines|Serine-glyoxylate cycle: 2, 2
- NAD and NADP cofactor biosynthesis global|NAD regulation: 2, 2
- Peptidoglycan Biosynthesis|UDP-N-acetylmuramate from Fructose-6-phosphate Biosynthesis|Peptidoglycan Biosynthesis 2: 2, 3
- riboflavin to FAD|Riboflavin, FMN and FAD metabolism: 2, 1
- Polyprenyl Diphosphate Biosynthesis|Isoprenoid Biosynthesis: 2, 1
- Terminal cytochrome C oxidases|Terminal cytochrome C oxidases copy: 2, 3
- N-linked Glycosylation in Bacteria|Lactose and Galactose Uptake and Utilization|Lacto-N-Biose I and Galacto-N-Biose Metabolic Pathway|Rhamnose containing glycans|linker unit-arabinogalactan synthesis: 2, 1
- Murein hydrolase regulation and cell death|tRNA modification Bacteria|pyrimidine conversions: 2, 2
- Deoxyribose and Deoxynucleoside Catabolism|D-ribose utilization: 2, 2
- Glycerolipid and Glycerophospholipid Metabolism in Bacteria|Glutaredoxins|Glycerol and Glycerol-3-phosphate Uptake and Utilization: 2, 1
- Fatty Acid Biosynthesis FASII: 2, 2
- Fermentations: Lactate|Acetone Butanol Ethanol Synthesis|Glycerolipid and Glycerophospholipid Metabolism in Bacteria|Fermentations: Mixed acid: 2, 1
- Pseudomonas quinolone signal PQS|Chorismate: Intermediate for synthesis of PAPA antibiotics, PABA, anthranilate, 3-hydroxyanthranilate and more.|Tryptophan synthesis: 2, 2
- Branched-Chain Amino Acid Biosynthesis|Acetoin, butanediol metabolism: 2, 2
- Glycerate metabolism|D-galactarate, D-glucarate and D-glycerate catabolism|Allantoin degradation|Photorespiration (oxidative C2 cycle)|Allantoin Utilization: 2, 1
- Dehydrogenase complexes|TCA Cycle: 2, 1
- Xylose utilization|Sugar utilization in Thermotogales: 2, 2
- Glycine and Serine Utilization|Serine Biosynthesis|Pyridoxin (Vitamin B6) Biosynthesis|Aminotransferases:Aromatic Pathway and More, A work in progress: 2, 1
- Deoxyribose and Deoxynucleoside Catabolism|Adenosyl nucleosidases|Purine conversions|pyrimidine conversions: 2, 1
- Isoleucine degradation|Valine degradation: 2, 1
- Terminal cytochrome C oxidases|Copper homeostasis|Terminal cytochrome C oxidases copy: 2, 1
- Threonine degradation|Glycine Biosynthesis: 1, 1
- Xylose utilization|Ribitol, Xylitol, Arabitol, Mannitol and Sorbitol utilization|Sugar utilization in Thermotogales: 1, 2
- Peptidoglycan Biosynthesis|UDP-N-acetylmuramate from Fructose-6-phosphate Biosynthesis|Sialic Acid Metabolism: 1, 2
- Dehydrogenase complexes|Protein degradation: 1, 3
- Acetyl-CoA fermentation to Butyrate|n-Phenylalkanoic acid degradation|Polyhydroxybutyrate metabolism: 1, 1
- Glyoxylate bypass: 1, 1
- Menaquinone and Phylloquinone Biosynthesis|Siderophore enterobactin biosynthesis and ferric enterbactin transport: 1, 2
- Dehydrogenase complexes|Glycolysis and Gluconeogenesis, including Archaeal enzymes|Glycolysis and Gluconeogenesis|Entner-Doudoroff Pathway|Serine-glyoxylate cycle: 1, 1
- Glycine and Serine Utilization|Serine Biosynthesis|Pyridoxin (Vitamin B6) Biosynthesis: 1, 2
- High affinity phosphate transporter and control of PHO regulon|P uptake (cyanobacteria)|Phosphate metabolism: 1, 4
- Quinolinic acid and its derivatives|YgfZ|Cobalt-zinc-cadmium resistance|NAD and NADP cofactor biosynthesis global|NAD regulation: 1, 1
- Cysteine Biosynthesis: 1, 2
- Inositol catabolism|Isobutyryl-CoA to Propionyl-CoA Module|Branched chain amino acid degradation regulons|Valine degradation: 1, 1
- Respiratory Complex I: 1, 14
- Glutamine, Glutamate, Aspartate and Asparagine Biosynthesis: 1, 2
- Peptidoglycan Biosynthesis|Poly-gamma-glutamate biosynthesis|Peptidoglycan Biosynthesis 2|Glutamine, Glutamate, Aspartate and Asparagine Biosynthesis: 1, 1
- Alanine biosynthesis|YgfZ|tRNA modification Bacteria|mcm5s2U biosynthesis in tRNA|Flavohaemoglobin|mnm5U34 biosynthesis bacteria|Fe-cluster assembly|tRNA modification yeast cytoplasmic|tRNA modification Archaea: 1, 2
- Histidine Biosynthesis|Tryptophan synthesis: 1, 1
- Hyperosmotic potassium uptake|Potassium homeostasis: 1, 2
- Methionine Biosynthesis|Cysteine Biosynthesis: 1, 1
- UDP-N-acetylmuramate from Fructose-6-phosphate Biosynthesis|Formaldehyde assimilation: Ribulose monophosphate pathway|Sialic Acid Metabolism: 1, 1
- Lactose and Galactose Uptake and Utilization: 1, 1
- Methylglyoxal Metabolism|Glutathione-regulated potassium-efflux system and associated functions|Cobalt-zinc-cadmium resistance|Glutathione: Non-redox reactions: 1, 1
- Alanine biosynthesis|Pyruvate Alanine Serine Interconversions: 1, 1
- Tryptophan synthesis: 1, 1
- Teichoic and lipoteichoic acids biosynthesis: 1, 1
- Folate Biosynthesis|Folate Biosynthesis (Phoenix Copy)|Pentose phosphate pathway: 1, 1
- Stringent Response, (p)ppGpp metabolism: 1, 1
- Methionine Biosynthesis|Carbon monoxide induced hydrogenase: 1, 2
- Calvin-Benson cycle|2-phosphoglycolate salvage|Pentose phosphate pathway: 1, 1
- Common Pathway For Synthesis of Aromatic Compounds (DAHP synthase to chorismate)|Chorismate Synthesis|Quinate degradation: 1, 1
- Biogenesis of c-type cytochromes|YgfZ|TCA Cycle|Glyoxylate bypass|Homogentisate pathway of aromatic compound degradation|Glyoxylate Synthesis|Propionate-CoA to Succinate Module|Serine-glyoxylate cycle: 1, 1
- Folate Biosynthesis|Folate Biosynthesis (Phoenix Copy)|Nucleoside triphosphate pyrophosphohydrolase MazG: 1, 1
- Glutamine, Glutamate, Aspartate and Asparagine Biosynthesis|Ammonia assimilation: 1, 2
- Pyruvate metabolism I: anaplerotic reactions, PEP|Fermentations: Mixed acid|Serine-glyoxylate cycle: 1, 1
- De Novo Pyrimidine Synthesis|pyrimidine conversions: 1, 1
- Dehydrogenase complexes|Lipoic acid metabolism|Leucine Degradation and HMG-CoA Metabolism|Isoleucine degradation|Branched chain amino acid degradation regulons|Valine degradation: 1, 1
- Proline Synthesis|YgfZ|Proline, 4-hydroxyproline uptake and utilization: 1, 1
- Formate dehydrogenase|Formate hydrogenase|Bacterial cyanide production and tolerance mechanisms: 1, 1
- Proline Synthesis|Proline, 4-hydroxyproline uptake and utilization|Glutamate dehydrogenases|Glutamine, Glutamate, Aspartate and Asparagine Biosynthesis|Arginine and Ornithine Degradation: 1, 1
- Dehydrogenase complexes|TCA Cycle|Pyruvate metabolism II: acetyl-CoA, acetogenesis from pyruvate: 1, 1
- Ribosome biogenesis bacterial|tRNA modification Bacteria|rRNA modification Bacteria: 1, 3
- Glycine reductase, sarcosine reductase and betaine reductase: 1, 2
- Common Pathway For Synthesis of Aromatic Compounds (DAHP synthase to chorismate)|Chorismate Synthesis|YgfZ: 1, 1
- UDP-N-acetylmuramate from Fructose-6-phosphate Biosynthesis|Sialic Acid Metabolism: 1, 1
- Dehydrogenase complexes|Methionine Degradation|Pyruvate metabolism II: acetyl-CoA, acetogenesis from pyruvate: 1, 3
- Dehydrogenase complexes|Pyruvate metabolism II: acetyl-CoA, acetogenesis from pyruvate: 1, 1
- Glycolysis and Gluconeogenesis, including Archaeal enzymes|Calvin-Benson cycle: 1, 1
- Peptidoglycan Biosynthesis|Methicillin resistance in Staphylococci|Peptidoglycan Biosynthesis 2: 1, 1
- Purine Utilization: 1, 1
- Calvin-Benson cycle|Pyridoxin (Vitamin B6) Biosynthesis|Glutaredoxins|Redox-dependent regulation of nucleus processes|Glycolysis and Gluconeogenesis|Entner-Doudoroff Pathway: 1, 1
- F0F1-type ATP synthase: 1, 7
- Fructose utilization: 1, 1
- Proline Synthesis|Proline, 4-hydroxyproline uptake and utilization: 1, 1
- De Novo Pyrimidine Synthesis|Allantoin degradation|YgfZ|Zinc regulated enzymes: 1, 1
- MLST|Glycerolipid and Glycerophospholipid Metabolism in Bacteria|Dihydroxyacetone kinases|Glycerol and Glycerol-3-phosphate Uptake and Utilization: 1, 1
- Deoxyribose and Deoxynucleoside Catabolism|pyrimidine conversions: 1, 2
- Inositol catabolism: 1, 1
- ECF class transporters|Biotin biosynthesis: 1, 1
- Glycine and Serine Utilization|Serine Biosynthesis|Glycine cleavage system|Serine-glyoxylate cycle|Glycine Biosynthesis|Folate Biosynthesis|Flavohaemoglobin|Photorespiration (oxidative C2 cycle)|Folate Biosynthesis (Phoenix Copy)|5-FCL-like protein: 1, 2
- One-carbon metabolism by tetrahydropterines|Serine-glyoxylate cycle: 1, 1
- Fatty Acid Biosynthesis FASII|Na+ translocating decarboxylases and related biotin-dependent enzymes: 1, 1
- Protection from Reactive Oxygen Species|Photorespiration (oxidative C2 cycle)|Oxidative stress: 1, 1
- Nonmevalonate Branch of Isoprenoid Biosynthesis|Isoprenoid Biosynthesis: 1, 1
- Putrescine utilization pathways: 1, 1
- Dehydrogenase complexes|TCA Cycle|Serine-glyoxylate cycle: 1, 2
- Pentose phosphate pathway|YgfZ|De Novo Purine Biosynthesis: 1, 2
- Lipid A-Ara4N pathway ( Polymyxin resistance )|Streptococcal Hyaluronic Acid Capsule|Sucrose Metabolism|Teichuronic acid biosynthesis: 1, 1
- Glutamate dehydrogenases|Glutamine, Glutamate, Aspartate and Asparagine Biosynthesis: 1, 1
- Menaquinone and Phylloquinone Biosynthesis|Muconate lactonizing enzyme family: 1, 2
- Cell envelope-associated LytR-CpsA-Psr transcriptional attenuators|Common Pathway For Synthesis of Aromatic Compounds (DAHP synthase to chorismate)|Benzoate transport and degradation cluster|Chorismate Synthesis: 1, 1
- Cyanate hydrolysis|Zinc regulated enzymes|CO2 uptake, carboxysome|Carboxysome|Bacterial cyanide production and tolerance mechanisms: 1, 1
- Methionine Biosynthesis: 1, 1
- De Novo Pyrimidine Synthesis|Macromolecular synthesis operon: 1, 2
- Glu-tRNA(Gln) transamidation|tRNA aminoacylation|Heme and Siroheme Biosynthesis: 1, 1
- Di-Inositol-Phosphate biosynthesis: 1, 1
- cAMP signaling in bacteria|Stringent Response, (p)ppGpp metabolism|Purine conversions: 1, 1
- Glycolysis and Gluconeogenesis, including Archaeal enzymes|Calvin-Benson cycle|Glycolysis and Gluconeogenesis: 1, 1
- Folate Biosynthesis|Folate Biosynthesis (Phoenix Copy)|Chorismate: Intermediate for synthesis of PAPA antibiotics, PABA, anthranilate, 3-hydroxyanthranilate and more.|Tryptophan synthesis: 1, 2
- Ubiquinone Biosynthesis: 1, 1
- Methionine Biosynthesis|Methionine Degradation: 1, 1
- Calvin-Benson cycle|Pentose phosphate pathway|D-ribose utilization|Dihydroxyacetone kinases: 1, 1
- Glycolysis and Gluconeogenesis, including Archaeal enzymes|Threonine and Homoserine Biosynthesis|Entner-Doudoroff Pathway: 1, 1
- Deoxyribose and Deoxynucleoside Catabolism: 1, 1
- Sodium Hydrogen Antiporter: 1, 1
- Glycerate metabolism|Glycolysis and Gluconeogenesis, including Archaeal enzymes|Pyruvate metabolism I: anaplerotic reactions, PEP|Glycolysis and Gluconeogenesis|Fermentations: Mixed acid|Entner-Doudoroff Pathway: 1, 1
- Glycine and Serine Utilization|Glycine cleavage system|Photorespiration (oxidative C2 cycle)|YgfZ: 1, 1
- Thioredoxin-disulfide reductase|Glycine reductase, sarcosine reductase and betaine reductase|pyrimidine conversions|Wyeosine-MimG Biosynthesis: 1, 1
- Polyamine Metabolism|Putrescine utilization pathways: 1, 6
- Xylose utilization: 1, 6
- Peptide methionine sulfoxide reductase: 1, 1
- Biotin biosynthesis: 1, 1
- Thiamin biosynthesis: 1, 1
- Folate Biosynthesis|Folate Biosynthesis (Phoenix Copy)|Folate transporters|5-FCL-like protein|One-carbon metabolism by tetrahydropterines|Serine-glyoxylate cycle: 1, 1
- Arginine Deiminase Pathway|Arginine Biosynthesis extended|Arginine Biosynthesis|Arginine and Ornithine Degradation: 1, 1
- Experimental tye|Heme and Siroheme Biosynthesis: 1, 2
- ECF class transporters: 1, 1
- Glycolysis and Gluconeogenesis, including Archaeal enzymes|Calvin-Benson cycle|YgfZ|Glycolysis and Gluconeogenesis|Entner-Doudoroff Pathway: 1, 1
- Glycolysis and Gluconeogenesis, including Archaeal enzymes|Calvin-Benson cycle|MLST|Dihydroxyacetone kinases|Glycolysis and Gluconeogenesis: 1, 1
- pyrimidine conversions: 1, 1
- Glycine and Serine Utilization|Serine Biosynthesis: 1, 1
- Polyamine Metabolism|Arginine and Ornithine Degradation: 1, 1
- NAD and NADP cofactor biosynthesis global: 1, 1